Thiamine metabolism in Gardnerella vaginalis
Subsystem of 2702.185 (emmamglass/bacterialvaginosis_interactions), a genome-scale metabolic model of Gardnerella vaginalis. It holds 7 reactions and 5 genes.
The model file names no subsystems; reactions are grouped by the subsystem or pathway that their identifiers have in BiGG, VMH, KEGG or MetaCyc, so a group may be only a fragment of its pathway.
The model names genes by KEGG entries, such as gvh:HMPREF9231_0090. These are probably homologs, not this organism's own genes.

reaction | equation | compartment | EC | gene rule | PMID
Hydroxyethylthiazole Kinase | 4-Methyl-5--2-hydroxyethyl-thiazole + ATP <=> 4-Methyl-5--2-phosphoethyl-thiazole + ADP + H+ | cytosol | 2.7.1.50 | gvh:HMPREF9231_0090 | -
Hydroxymethylpyrimidine Kinase (Phosphorylating) | Toxopyrimidine + ATP <=> ADP + H+ + 4-Amino-5-phosphomethyl-2-methylpyrimidine | cytosol | 2.7.1.49 | gvg:HMPREF0421_20209 | -
Hydroxymethylpyrimidine Phosphokinase | 4-Amino-5-phosphomethyl-2-methylpyrimidine + ATP <=> 4-Amino-2-methyl-5-diphosphomethylpyrimidine + ADP | cytosol | 2.7.4.7 | gvg:HMPREF0421_20209 | -
Thiamin Hydrolase | Toxopyrimidine + 4-Methyl-5--2-hydroxyethyl-thiazole => H2O + Thiamin | cytosol | 3.5.99.2 | gvg:HMPREF0421_21010 | -
Thiamine Pyrophosphokinase | ATP + Thiamin <=> AMP + TPP + H+ | cytosol | 2.7.6.2 | gvg:HMPREF0421_21167 | -
Thiamin Diphosphate Phosphohydrolase | TPP + H2O <=> Phosphate + H+ + Thiamine phosphate | cytosol | 3.6.1.15 | psuu:Psuf_007680 | -
Rxnqt-4191.D | Thiamine phosphate + H2O => Thiamin + Phosphate + H+ | cytosol | 3.1.3.-, 3.1.3.100, 3.1.3.2 | psuu:Psuf_007680 | -

Genes: gvh:HMPREF9231_0090, psuu:Psuf_007680, gvg:HMPREF0421_20209, gvg:HMPREF0421_21167, gvg:HMPREF0421_21010